Pathway: Citrate cycle (TCA cycle) - Vibrio cholerae O1 IEC224
KEGG pathway vci00020
Organism: Vibrio cholerae O1 IEC224 (Prokaryotes > Bacteria > other Gammaproteobacteria > Vibrio)
Genes are placed on KEGG's reference pathway by orthology. The organism may not use every step.
Class: Metabolism > Carbohydrate metabolism

The citrate cycle (TCA cycle, Krebs cycle) is an important aerobic pathway for the final steps of the oxidation of carbohydrates and fatty acids. The cycle starts with acetyl-CoA, the activated form of acetate, derived from glycolysis and pyruvate oxidation for carbohydrates and from beta oxidation of fatty acids. The two-carbon acetyl group in acetyl-CoA is transferred to the four-carbon compound of oxaloacetate to form the six-carbon compound of citrate. In a series of reactions two carbons in citrate are oxidized to CO2 and the reaction pathway supplies NADH for use in the oxidative phosphorylation and other metabolic processes. The pathway also supplies important precursor metabolites including 2-oxoglutarate. At the end of the cycle the remaining four-carbon part is transformed back to oxaloacetate. According to the genome sequence data, many organisms seem to lack genes for the full cycle, but contain genes for specific segments.

Citrate cycle (TCA cycle, Krebs cycle) (module M00009, complete in this genome):
1) Acetyl-CoA + Oxaloacetate <=> Citrate. Citrate + CoA <=> Acetyl-CoA + H2O + Oxaloacetate (R00351, EC 2.3.3.1, 2.3.3.5). Catalysed by citrate synthase: gltA (O3Y_10105); 2-methylcitrate synthase: O3Y_06220.
2) Citrate <=> Isocitrate. Citrate <=> cis-Aconitate + H2O (R01325, EC 4.2.1.3). Catalysed by aconitate hydratase 2 / 2-methylisocitrate dehydratase: O3Y_02810. Then: Isocitrate <=> cis-Aconitate + H2O (R01900, EC 4.2.1.3). Catalysed by aconitate hydratase 2 / 2-methylisocitrate dehydratase: O3Y_02810. Alternatively: Citrate <=> Isocitrate (R01324, EC 4.2.1.3). Catalysed by aconitate hydratase 2 / 2-methylisocitrate dehydratase: O3Y_02810.
3) Isocitrate => 2-Oxoglutarate. Isocitrate + NADP+ <=> Oxalosuccinate + NADPH + H+ (R01899, EC 1.1.1.42). Catalysed by isocitrate dehydrogenase: O3Y_05320. Then: Oxalosuccinate <=> 2-Oxoglutarate + CO2 (R00268, EC 1.1.1.42). Catalysed by isocitrate dehydrogenase: O3Y_05320. Alternatively: Isocitrate + NADP+ <=> 2-Oxoglutarate + CO2 + NADPH + H+ (R00267, EC 1.1.1.42). Catalysed by isocitrate dehydrogenase: O3Y_05320.
4) 2-Oxoglutarate + Enzyme N6-(lipoyl)lysine => [Dihydrolipoyllysine-residue succinyltransferase] S-succinyldihydrolipoyllysine. 2-Oxoglutarate + Thiamin diphosphate <=> 3-Carboxy-1-hydroxypropyl-ThPP + CO2 (R00621, EC 1.2.4.2). Catalysed by 2-oxoglutarate dehydrogenase E1 component: sucA (O3Y_10080). Then: 3-Carboxy-1-hydroxypropyl-ThPP + Enzyme N6-(lipoyl)lysine <=> [Dihydrolipoyllysine-residue succinyltransferase] S-succinyldihydrolipoyllysine + Thiamin diphosphate (R03316, EC 1.2.4.2). Catalysed by 2-oxoglutarate dehydrogenase E1 component: sucA. Alternatively: 2-Oxoglutarate + Enzyme N6-(lipoyl)lysine <=> [Dihydrolipoyllysine-residue succinyltransferase] S-succinyldihydrolipoyllysine + CO2 (R01700, EC 1.2.4.2). Catalysed by 2-oxoglutarate dehydrogenase E1 component: sucA.
5) [Dihydrolipoyllysine-residue succinyltransferase] S-succinyldihydrolipoyllysine <=> Succinyl-CoA + Enzyme N6-(dihydrolipoyl)lysine. Succinyl-CoA + Enzyme N6-(dihydrolipoyl)lysine <=> CoA + [Dihydrolipoyllysine-residue succinyltransferase] S-succinyldihydrolipoyllysine (R02570, EC 2.3.1.61). Catalysed by 2-oxoglutarate dehydrogenase E2 component (dihydrolipoamide succinyltransferase): O3Y_10075.
6) Enzyme N6-(dihydrolipoyl)lysine <=> Enzyme N6-(lipoyl)lysine. Enzyme N6-(dihydrolipoyl)lysine + NAD+ <=> Enzyme N6-(lipoyl)lysine + NADH + H+ (R07618, EC 1.8.1.4). Catalysed by dihydrolipoyl dehydrogenase: O3Y_11550, O3Y_12635.
7) Succinyl-CoA <=> Succinate. ATP + Succinate + CoA <=> ADP + Orthophosphate + Succinyl-CoA (R00405, EC 6.2.1.5). Catalysed by succinyl-CoA synthetase alpha subunit: O3Y_10065; succinyl-CoA synthetase beta subunit: sucC (O3Y_10070).
8) Succinate <=> Fumarate. Quinone + Succinate <=> Hydroquinone + Fumarate (R02164, EC 1.3.5.1). Catalysed by succinate dehydrogenase flavoprotein subunit: sdhA (O3Y_10090); succinate dehydrogenase iron-sulfur subunit: sdhB (O3Y_10085); succinate dehydrogenase cytochrome b subunit: sdhC (O3Y_10100); succinate dehydrogenase membrane anchor subunit: O3Y_10095; succinate dehydrogenase flavoprotein subunit: O3Y_12705; succinate dehydrogenase iron-sulfur subunit: O3Y_12710; succinate dehydrogenase subunit C: O3Y_12715; succinate dehydrogenase subunit D: O3Y_12720.
9) Fumarate <=> (S)-Malate. (S)-Malate <=> Fumarate + H2O (R01082, EC 4.2.1.2). Catalysed by fumarate hydratase, class I: O3Y_06070; fumarate hydratase, class II: fumC (O3Y_07630).
10) (S)-Malate <=> Oxaloacetate. (S)-Malate + NAD+ <=> Oxaloacetate + NADH + H+ (R00342, EC 1.1.1.37). Catalysed by malate dehydrogenase: O3Y_02000.

Pyruvate oxidation, pyruvate => acetyl-CoA (module M00307, complete in this genome):
1) Pyruvate + Thiamin diphosphate => 2-(alpha-Hydroxyethyl)thiamine diphosphate. Pyruvate + Thiamin diphosphate <=> 2-(alpha-Hydroxyethyl)thiamine diphosphate + CO2 (R00014, EC 1.2.4.1). Catalysed by pyruvate dehydrogenase E1 component: aceE (O3Y_11560).
2) 2-(alpha-Hydroxyethyl)thiamine diphosphate + Enzyme N6-(lipoyl)lysine <=> [Dihydrolipoyllysine-residue acetyltransferase] S-acetyldihydrolipoyllysine + Thiamin diphosphate (R03270, EC 1.2.4.1). Catalysed by pyruvate dehydrogenase E1 component: aceE.
3) [Dihydrolipoyllysine-residue acetyltransferase] S-acetyldihydrolipoyllysine <=> Acetyl-CoA + Enzyme N6-(dihydrolipoyl)lysine. Acetyl-CoA + Enzyme N6-(dihydrolipoyl)lysine <=> CoA + [Dihydrolipoyllysine-residue acetyltransferase] S-acetyldihydrolipoyllysine (R02569, EC 2.3.1.12). Catalysed by pyruvate dehydrogenase E2 component (dihydrolipoyllysine-residue acetyltransferase): aceF (O3Y_11555).
  Alternative to steps 1-3: Pyruvate => Acetyl-CoA. Pyruvate + CoA + NAD+ <=> Acetyl-CoA + CO2 + NADH + H+ (R00209, EC 1.2.1.104). Catalysed by pyruvate dehydrogenase E1 component: aceE; dihydrolipoyl dehydrogenase: O3Y_11550, O3Y_12635; pyruvate dehydrogenase E2 component (dihydrolipoyllysine-residue acetyltransferase): aceF. Alternatively: 2 Reduced ferredoxin + Acetyl-CoA + CO2 + 2 H+ <=> 2 Oxidized ferredoxin + Pyruvate + CoA (R01196, EC 1.2.7.1). Catalysed by pyruvate-ferredoxin/flavodoxin oxidoreductase: O3Y_16023. Alternatively: Pyruvate + CoA + Oxidized flavodoxin <=> Acetyl-CoA + CO2 + Reduced flavodoxin (R10866, EC 1.2.8.1). Catalysed by pyruvate-ferredoxin/flavodoxin oxidoreductase: O3Y_16023.
4) Enzyme N6-(dihydrolipoyl)lysine <=> Enzyme N6-(lipoyl)lysine. Reaction R07618 (O3Y_11550, O3Y_12635), as in step 6 of module M00009.

Further reactions:
  Oxaloacetate => Phosphoenolpyruvate. ATP + Oxaloacetate <=> ADP + Phosphoenolpyruvate + CO2 (R00341, EC 4.1.1.49). Catalysed by phosphoenolpyruvate carboxykinase (ATP): O3Y_13100.

Compounds on the reference map, across all species:
Pyruvate; Acetyl-CoA; 2-Oxoglutarate; Oxaloacetate; Succinate; Thiamin diphosphate; Phosphoenolpyruvate; Succinyl-CoA; Fumarate; (S)-Malate; Citrate; Isocitrate; cis-Aconitate; 2-(alpha-Hydroxyethyl)thiamine diphosphate; Oxalosuccinate; 3-Carboxy-1-hydroxypropyl-ThPP; Enzyme N6-(lipoyl)lysine; Enzyme N6-(dihydrolipoyl)lysine; [Dihydrolipoyllysine-residue succinyltransferase] S-succinyldihydrolipoyllysine; [Dihydrolipoyllysine-residue acetyltransferase] S-acetyldihydrolipoyllysine

Modules complete in this genome:
  Citrate cycle, first carbon oxidation, oxaloacetate => 2-oxoglutarate (M00010)
  Citrate cycle, second carbon oxidation, 2-oxoglutarate => oxaloacetate (M00011)
  Gluconeogenesis, oxaloacetate => fructose-6P (M00003)
  Citrate cycle (TCA cycle, Krebs cycle) (M00009)
  Pyruvate oxidation, pyruvate => acetyl-CoA (M00307)
  Methylcitrate cycle (M00982)

Related pathways:
  Glycolysis / Gluconeogenesis; Ascorbate and aldarate metabolism; Fatty acid biosynthesis; Fatty acid degradation; Oxidative phosphorylation; Arginine biosynthesis; Alanine, aspartate and glutamate metabolism; Valine, leucine and isoleucine degradation; Tyrosine metabolism; D-Amino acid metabolism; Glyoxylate and dicarboxylate metabolism
